One subsystem of MDMAMB_231 (SysBioChalmers/EnzymeConstrained_humanModels), a genome-scale metabolic model of Homo sapiens: 13 reactions and 8 genes.

1. HMR_8275, EC 2.4.1.206
   LacCer pool + UDP-N-acetylglucosamine => H+ + lc3Cer + UDP  (Golgi apparatus)
   Genes: B3GNT5

2. HMR_8276, EC 2.4.1.-
   lc3Cer + UDP-galactose => H+ + lc4Cer + UDP  (Golgi apparatus)
   Genes: B3GALT5

3. HMR_8318, EC 2.4.99.6
   CMP-N-acetylneuraminate + lc4Cer => acngalacglcgalgluside heparan sulfate + CMP + H+  (Golgi apparatus)
   Genes: ST3GAL4 or ST3GAL3

4. HMR_8277, EC 2.4.1.-
   lc3Cer + UDP-galactose => H+ + lactoneotetraosylceramide + UDP  (Golgi apparatus)
   Genes: B3GNT3

5. HMR_8278, EC 2.4.1.-
   lactoneotetraosylceramide + UDP-N-acetylglucosamine => H+ + nLc5Cer + UDP  (Golgi apparatus)
   Genes: B3GNT2

6. HMR_8279, EC 2.4.1.-
   nLc5Cer [Golgi apparatus] + UDP-galactose [Golgi apparatus] => H+ [Golgi apparatus] + nLc6Cer [cytosol] + UDP [Golgi apparatus]
   Genes: B3GNT3

7. UDP-GlcNac:Betagal Beta-1, 3-N-Acetylglucosaminyltransferase 3, Golgi Apparatus
   nLc5Cer + UDP-galactose => H+ + nLc6Cer + UDP  (Golgi apparatus)
   Genes: B3GNT3
   Evidence: PMID 10072769

8. HMR_8305
   nLc6Cer + UDP-N-acetylglucosamine => H+ + nLc7Cer + UDP  (Golgi apparatus)
   Genes: B3GNT2

9. HMR_8306, EC 2.4.1.-
   nLc7Cer + UDP-galactose => H+ + nLc8Cer + UDP  (Golgi apparatus)
   Genes: B3GNT3

10. HMR_8316, EC 2.4.1.150
   nLc6Cer + UDP-N-acetylglucosamine => G00077 + H+ + UDP  (Golgi apparatus)
   Genes: GCNT2

11. HMR_8317, EC 2.4.1.-
   G00077 [Golgi apparatus] + UDP-galactose [Golgi apparatus] => H+ [cytosol] + iso-nLc8Cer [cytosol] + UDP [Golgi apparatus]
   Genes: B3GNT3

12. HMR_8337, EC 2.4.99.10
   CMP-N-acetylneuraminate + nLc6Cer => CMP + H+ + VI3NeuAc-nLc6Cer  (Golgi apparatus)
   Genes: ST3GAL6

13. HMR_8325, EC 2.4.99.10
   CMP-N-acetylneuraminate + lactoneotetraosylceramide => CMP + H+ + sialyl-3-paragloboside  (Golgi apparatus)
   Genes: ST3GAL6

Subsystem: Blood group biosynthesis